AGORA2 Streptococcus agalactiae GB00226: Fatty acid biosynthesis
Organism: Streptococcus agalactiae GB00226
3 reactions and 1 gene.

1. 3-Hydroxy-OPC4-CoA :NAD+ Oxidoreductase
   3-Hydroxy-OPC4-CoA + NAD+ <=> 3-Oxo-OPC4-CoA + H+ + NADH  (cytosol)
   Genes: SAG0318_RS114240

2. 3-Hydroxy-OPC6-CoA:NAD+ Oxidoreductase
   3-Hydroxy-OPC6-CoA + NAD+ <=> 3-Oxo-OPC6-CoA + H+ + NADH  (cytosol)
   Genes: SAG0318_RS114240

3. 3-Hydroxy-OPC8-CoA:NAD+ Oxidoreductase
   3-Hydroxy-OPC8-CoA + NAD+ <=> 3-Oxo-OPC8-CoA + H+ + NADH  (cytosol)
   Genes: SAG0318_RS114240